A KEGG organism pathway
Organism: Pseudomonas monteilii SB3101 (Prokaryotes > Bacteria > other Gammaproteobacteria > Pseudomonas)
Projected from a reference pathway through KEGG orthologs, so not all of it need apply to this organism.

Reactions
- L-Glutamate => L-Glutamyl 5-phosphate. ATP + L-Glutamate <=> ADP + L-Glutamyl 5-phosphate (R00239, EC 2.7.2.11). Catalysed by glutamate 5-kinase: X970_01845.
- L-Glutamyl 5-phosphate => L-Glutamate 5-semialdehyde. L-Glutamate 5-semialdehyde + Orthophosphate + NADP+ <=> L-Glutamyl 5-phosphate + NADPH + H+ (R03313, EC 1.2.1.41). Catalysed by glutamate-5-semialdehyde dehydrogenase: proA (X970_22585).

The pathway described above: Carbapenem biosynthesis - Pseudomonas monteilii SB3101
KEGG pathway pmot00332
Class: Metabolism > Biosynthesis of other secondary metabolites
